D-Glutamine and D-glutamate metabolism in Hallella bergensis
Subsystem of 242750.0 (lanl/friendlyNets), a genome-scale metabolic model of Hallella bergensis. It holds 3 reactions and 3 genes.
The model file names no subsystems; reactions are grouped by the subsystem or pathway that their identifiers have in BiGG, VMH, KEGG or MetaCyc, so a group may be only a fragment of its pathway.

1. UDP-N-acetylmuramate:L-alanine ligase (ADP-forming) (rxn02286_c0), EC 6.3.2.8
   UDP-MurNAc + ATP + L-Alanine => UDP-N-acetylmuramoyl-L-alanine + ADP + Phosphate + H+  (cytosol)
   Genes: EFA42920.1

2. UDP-N-acetylmuramoyl-L-alanine:D-glutamate ligase(ADP-forming) (rxn02008_c0), EC 6.3.2.9
   D-Glutamate + ATP + UDP-N-acetylmuramoyl-L-alanine => ADP + Phosphate + H+ + UDP-N-acetylmuramoyl-L-alanyl-D-glutamate  (cytosol)
   Genes: EFA42923.1

3. glutamate racemase (rxn00193_c0), EC 5.1.1.3
   L-Glutamate <=> D-Glutamate  (cytosol)
   Genes: EFA45179.1

Genes: EFA42920.1, EFA42923.1, EFA45179.1